NeL2_transposed_filled_constrained (YahyaFarooqi/AntiGEM): Exchange and demand reactions
Organism: Bacillus subtilis subsp. subtilis str. 168
18 reactions.

Boundary reactions, extracellular space, leaves the system: Acetate; CO2; Glycolate; H2O; Ammonium.

Boundary reactions, extracellular space, enters the system: Iron (Fe3+); D-Glucose; L-Glutamate; Calcium; Sulfate; L-Tryptophan; Urea; Potassium; Magnesium; O2; Phosphate.

Boundary reactions, extracellular space, closed by default: Allantoin; Succinate.